AGORA2 Escherichia coli 2866750: genome-scale metabolic model of Escherichia coli 2866750 (version 2.01)
AGORA2 reconstructs the metabolism of human-associated microbes: drafts from KBase/ModelSEED refined with the DEMETER pipeline (Heinken et al. 2023, PMID 36658342).

The model has 3625 reactions, 3141 metabolites and 1390 genes. Metabolites by compartment: cytosol 2013, extracellular space 564, periplasm 564.

Subsystems (reactions, genes):
- Transport, periplasmatic: 1160, 0
- Exchange/demand reaction: 585, 115
- Glycerophospholipid metabolism: 204, 72
- Drug metabolism: 185, 4
- Fatty acid synthesis: 132, 14
- Nucleotide interconversion: 85, 72
- Arginine and proline metabolism: 44, 67
- Cell wall biosynthesis: 39, 38
- Reactions with no subsystem: 39, 18
- Glycolysis/gluconeogenesis: 38, 67
- Phenylalanine metabolism: 35, 40
- Xenobiotics metabolism: 35, 38
- Pyruvate metabolism: 34, 69
- Valine, leucine, and isoleucine metabolism: 33, 40
- Lipopolysaccharide biosynthesis: 31, 32
- Pentose phosphate pathway: 30, 40
- Methionine and cysteine metabolism: 30, 38
- Pentose and glucuronate interconversions: 29, 48
- Folate metabolism: 29, 36
- Fructose and mannose metabolism: 29, 50
- Ubiquinone and other terpenoid-quinone biosynthesis: 28, 17
- Citric acid cycle: 26, 41
- Starch and sucrose metabolism: 25, 31
- Glycine, serine, alanine, and threonine metabolism: 23, 41
- Flavonoid, isoflavonoid, and polyphenol metabolism: 23, 21
- Pyrimidine synthesis: 23, 21
- Lysine metabolism: 22, 25
- NAD metabolism: 22, 27
- Glyoxylate and dicarboxylate metabolism: 21, 43
- Fatty acid oxidation: 21, 21
- Vitamin B12 metabolism: 21, 13
- Terpenoid backbone biosynthesis: 20, 16
- Tyrosine metabolism: 19, 29
- Biotin metabolism: 19, 12
- Tryptophan metabolism: 18, 26
- Aminosugar metabolism: 18, 31
- Peptide metabolism: 18, 9
- Propanoate metabolism: 17, 34
- Purine catabolism: 17, 23
- Miscellaneous: 17, 30
- Pyrimidine catabolism: 16, 19
- Vitamin B2 metabolism: 16, 20
- Histidine metabolism: 16, 18
- Vitamin B6 metabolism: 15, 19
- Thiamine metabolism: 15, 23
- Galactose metabolism: 15, 21
- CoA synthesis: 13, 11
- Glutamate metabolism: 13, 23
- Purine synthesis: 13, 13
- Sphingolipid metabolism: 13, 9
- Glutathione metabolism: 12, 23
- Sulfur metabolism: 12, 19
- Alanine and aspartate metabolism: 12, 18
- Butanoate metabolism: 10, 9
- Urea cycle: 9, 18
- Heme synthesis: 9, 10
- Inositol phosphate metabolism: 9, 9
- Ascorbate and aldarate metabolism: 8, 12
- Beta-alanine metabolism: 8, 19
- N-glycan degradation: 8, 8
- Nitrogen metabolism: 7, 6
- Aminobenzoate degradation: 6, 7
- Bile acid metabolism: 6, 2
- Plant polysaccharide degradation: 6, 5
- Nucleotide sugar metabolism: 6, 15
- Others: 6, 8
- Vitamin A metabolism: 6, 12
- Methane metabolism: 5, 8
- Cholesterol metabolism: 5, 4
- O-glycan degradation: 5, 2
- Unassigned: 5, 8
- Nucleotide salvage pathway: 4, 6
- Phenylpropanoid biosynthesis: 4, 2
- Squalene and cholesterol synthesis: 4, 7
- Geraniol degradation: 4, 9
- Fluorobenzoate degradation: 3, 1
- Benzoate degradation: 3, 2
- Tetrahydrobiopterin metabolism: 3, 2
- Fatty acid biosynthesis: 3, 2
- ROS detoxification: 3, 8
- Zeatin biosynthesis: 2, 2
- Toluene degradation: 2, 3
- Atrazine degradation: 2, 2
- Oxidative phosphorylation: 2, 3
- Steroid metabolism: 2, 4
- Biosynthesis of siderophore group nonribosomal peptides: 2, 3
- Primary amine metabolism: 2, 2
- Diterpenoid biosynthesis: 2, 1
- tRNA Charging: 2, 3
- Bile acid synthesis: 2, 9
- Taurine and hypotaurine metabolism: 2, 6
- Histone phosphorylation: 2, 5
- Limonene and pinene degradation: 2, 3
- Naphthalene degradation: 2, 2
- CoA catabolism: 2, 3
- Selenoamino acid metabolism: 2, 4
- Carbon fixation pathways in prokaryotes: 1, 4
- Glycine, serine and threonine metabolism: 1, 1
- Transport, extracellular: 1, 0
- C5-branched dibasic acid metabolism: 1, 2
- Nicotine degradation: 1, 1
- Heparan sulfate degradation: 1, 2
- Glycosphingolipid metabolism: 1, 2
- Arachidonic acid metabolism: 1, 2
- D-Arginine and D-ornithine metabolism: 1, 2
- Cyanoamino acid metabolism: 1, 3
- Lipoate metabolism: 1, 2
- Carbon fixation in photosynthetic organisms: 1, 1
- Isoquinoline alkaloid biosynthesis: 1, 1